Terpenoid backbone biosynthesis in Corynebacterium freiburgense DSM 45254
Subsystem of 1121360.3 (emmamglass/ProbioticsAndWomensHealth), a genome-scale metabolic model of Corynebacterium freiburgense DSM 45254. It holds 13 reactions and 13 genes.
The model file names no subsystems; reactions are grouped by the subsystem or pathway that their identifiers have in BiGG, VMH, KEGG or MetaCyc, so a group may be only a fragment of its pathway.
Gene identifiers with a prefix, such as cei:CEPID_07760, appear to be sequence matches in KEGG and can belong to other species.

- 2-C-methyl-D-erythritol2-4-cyclodiphosphate + 2 Reducedferredoxin + 2 H+ <-> 1-Hydroxy-2-methyl-2-butenyl 4-diphosphate + 2 Oxidizedferredoxin + H2O in the cytosol. (E)-4-hydroxy-3-methylbut-2-en-1-yl-diphosphate:oxidized ferredoxin (EC 1.17.7.1), encoded by cei:CEPID_07760.
- NADH + H+ + 1-Hydroxy-2-methyl-2-butenyl 4-diphosphate -> DMAPP + H2O + NAD in the cytosol. (E)-4-hydroxy-3-methylbut-2-en-1-yl diphosphate reductase (EC 1.17.1.2), encoded by mtho:MOTHE_c13140 or sth:STH1670 or caqu:CAQU_04545.
- Isopentenyldiphosphate + DMAPP -> PPi + H+ + Geranyldiphosphate in the cytosol. (2E,6E)-farnesyl diphosphate synthetase (EC 2.5.1.1), encoded by cmd:B841_08850 or cmv:CMUST_03125.
- Geranyldiphosphate + Isopentenyldiphosphate -> Farnesyldiphosphate + PPi + H+ in the cytosol. (2E,6E)-farnesyl diphosphate synthase (EC 2.5.1.10), encoded by cmd:B841_08850 or cmv:CMUST_03125.
- Isopentenyldiphosphate + Farnesyldiphosphate -> Geranylgeranyl diphosphate + PPi + H+ in the cytosol. Trans,Trans-Farnesyl-Diphosphate:Isopentenyl-Diphosphate Farnesyltranstransferase (EC 2.5.1.29), encoded by cmd:B841_08850 or cmv:CMUST_03125.
- 4 Isopentenyldiphosphate + Farnesyldiphosphate -> all-trans-Heptaprenyl diphosphate + 4 PPi + 4 H+ in the cytosol. Heppp Synthase (EC 2.5.1.30), encoded by chn:A605_02330.
- Isopentenyldiphosphate + Geranyldiphosphate -> (2Z,6E)-Farnesyl diphosphate + PPi + H+ in the cytosol. Z-farnesyl diphosphate synthase (EC 2.5.1.68), encoded by cpeg:CPELA_07235.
- Isopentenyldiphosphate <-> DMAPP in the cytosol. Isopentenylpyrophosphate Isomerase (EC 5.3.3.2), encoded by cuj:CUL131002_1638c.
- NADPH + H+ + 1-Hydroxy-2-methyl-2-butenyl 4-diphosphate -> Isopentenyldiphosphate + H2O + NADP in the cytosol. (E)-4-hydroxy-3-methylbut-2-en-1-yl diphosphate reductase (EC 1.17.1.2), encoded by mtho:MOTHE_c13140 or sth:STH1670 or caqu:CAQU_04545.
- trans,trans,cis-Geranylgeranyl diphosphate + 7 Isopentenyldiphosphate -> 7 PPi + 7 H+ + Bactoprenyl diphosphate in the cytosol. Di-Trans,Poly-Cis-Decaprenyl-Diphosphate:Isopentenyl-Diphosphate (EC 2.5.1.31), encoded by cef:CE2182.
- 4--cytidine5-diphospho-2-C-methyl-D-erythritol + ATP <-> 2-phospho-4--cytidine5-diphospho-2-C-methyl-D-erythritol + ADP + H+ in the cytosol. Cdp-Me Kinase (EC 2.7.1.148), encoded by nad:NCTC11293_06275.
- 2-C-methyl-D-erythritol4-phosphate + NADP <-> NADPH + H+ + 1-deoxy-D-xylulose5-phosphate in the cytosol. 1-Deoxy-D-xylulose-5-phosphate isomeroreductase (EC 1.1.1.267), encoded by chn:A605_08805.
- CMP + 2-C-methyl-D-erythritol2-4-cyclodiphosphate -> 2-phospho-4--cytidine5-diphospho-2-C-methyl-D-erythritol in the cytosol. 2-C-methyl-D-erythritol 2,4-cyclodiphosphate synthase (EC 4.6.1.12), encoded by cei:CEPID_10665.

Genes: cei:CEPID_07760, mtho:MOTHE_c13140, sth:STH1670, caqu:CAQU_04545, cmd:B841_08850, cmv:CMUST_03125, cuj:CUL131002_1638c, cef:CE2182, nad:NCTC11293_06275, cpeg:CPELA_07235, chn:A605_08805, cei:CEPID_10665, chn:A605_02330